Styrene degradation in Listeria monocytogenes SLCC2479
Subsystem of Path2Models BMID000000142159, a genome-scale metabolic model of Listeria monocytogenes SLCC2479. It holds 3 reactions and 3 genes.
The model assigns no subsystems; reactions are grouped by the KEGG pathway of their KEGG reaction, so a group may be only a fragment of its pathway. Arrows are two-way because the pipeline did not curate directions.

1. 2-phenylacetamide amidohydrolase (MNXR706_i), EC 3.5.1.4
   H(+) + H2O + 2-phenylacetamide <-> H(+) + NH4(+) + phenylacetate  (intracellular)
   Genes: LMOSLCC2479_0857 or LMOSLCC2479_2669
   KEGG R02540

2. R05551 (MNXR55043_i), EC 3.5.1.4, 3.5.1.49
   H2O + acrylamide <-> acrylate + NH4(+)  (intracellular)
   Genes: LMOSLCC2479_0857 or LMOSLCC2479_2669
   KEGG R05551

3. R05508 (MNXR16160_i), EC 2.8.3.1
   (S)-lactate + acetyl-CoA(4-) <-> lactoyl-CoA(4-) + acetate  (intracellular)
   Genes: LMOSLCC2479_2237
   KEGG R05508

Genes: LMOSLCC2479_0857, LMOSLCC2479_2669, LMOSLCC2479_2237